Microcystis_aeruginosa_PCC_9809_net_KBase_model (jackmeersman/ComputationalBiologyResearch): genome-scale metabolic model of Microcystis aeruginosa PCC 9809
File Microcystis_aeruginosa_PCC_9809.xml in the GitHub repository jackmeersman/ComputationalBiologyResearch.

The model has 1250 reactions, 1366 metabolites and 785 genes. Metabolites by compartment: cytosol_0 1224, extracellular_0 142.
The model file names no subsystems; reactions are grouped by the subsystem or pathway that their identifiers have in BiGG, VMH, KEGG or MetaCyc, so a group may be only a fragment of its pathway.

Subsystems (reactions, genes):
- Reactions with no subsystem: 334, 317
- Transport: 84, 92
- Exchange and demand reactions: 73, 0
- Porphyrin and chlorophyll metabolism: 52, 49
- Purine metabolism: 43, 43
- Pyrimidine metabolism: 38, 39
- Arginine and proline metabolism: 27, 27
- Fatty acid biosynthesis: 27, 36
- Glycolysis / Gluconeogenesis: 23, 34
- Cysteine and methionine metabolism: 21, 26
- Metabolism of xenobiotics by cytochrome P450: 19, 3
- Glycine, serine and threonine metabolism: 19, 27
- Phenylalanine, tyrosine and tryptophan biosynthesis: 18, 19
- Ubiquinone and other terpenoid-quinone biosynthesis: 17, 22
- Folate biosynthesis: 16, 22
- Lipopolysaccharide biosynthesis: 16, 8
- Alanine, aspartate and glutamate metabolism: 15, 25
- Histidine metabolism: 14, 18
- Terpenoid backbone biosynthesis: 14, 11
- Amino sugar and nucleotide sugar metabolism: 13, 19
- Nicotinate and nicotinamide metabolism: 13, 14
- Vitamin B6 metabolism: 11, 8
- Pantothenate and CoA biosynthesis: 11, 7
- Glyoxylate and dicarboxylate metabolism: 11, 11
- Pentose phosphate pathway: 11, 14
- Carotenoid biosynthesis: 10, 3
- One carbon pool by folate: 10, 6
- Valine, leucine and isoleucine biosynthesis: 10, 6
- Citrate cycle (TCA cycle): 9, 10
- Propanoate metabolism: 9, 6
- Riboflavin metabolism: 9, 7
- Peptidoglycan biosynthesis: 7, 5
- Lysine biosynthesis: 7, 6
- Fatty acid elongation: 7, 2
- Pyruvate metabolism: 7, 8
- Naphthalene degradation: 7, 3
- Glutathione metabolism: 6, 15
- Fructose and mannose metabolism: 6, 12
- Streptomycin biosynthesis: 6, 15
- Thiamine metabolism: 6, 5
- Starch and sucrose metabolism: 6, 5
- Nitrogen metabolism: 6, 8
- Anthocyanin biosynthesis: 6, 1
- Phenylalanine metabolism: 6, 5
- Carbon fixation in photosynthetic organisms: 6, 8
- Pentose and glucuronate interconversions: 5, 5
- Tryptophan metabolism: 5, 2
- Glycerophospholipid metabolism: 5, 4
- Tyrosine metabolism: 5, 5
- beta-Alanine metabolism: 5, 7
- Valine, leucine and isoleucine degradation: 5, 3
- Methane metabolism: 4, 6
- Primary bile acid biosynthesis: 4, 2
- Drug metabolism - cytochrome P450: 4, 3
- Phenylpropanoid biosynthesis: 4, 1
- Inositol phosphate metabolism: 4, 2
- Steroid biosynthesis: 4, 2
- Retinol metabolism: 4, 3
- D-Glutamine and D-glutamate metabolism: 4, 5
- Biotin metabolism: 4, 3
- Glycerolipid metabolism: 3, 4
- Taurine and hypotaurine metabolism: 3, 3
- Geraniol degradation: 3, 1
- Galactose metabolism: 3, 5
- Drug metabolism - other enzymes: 3, 3
- Lysine degradation: 3, 3
- Chloroalkane and chloroalkene degradation: 3, 5
- Limonene and pinene degradation: 2, 1
- superpathway of chorismate metabolism: 2, 3
- Chlorocyclohexane and chlorobenzene degradation: 2, 1
- Ascorbate and aldarate metabolism: 2, 9
- Carbon fixation pathways in prokaryotes: 2, 3
- Fatty Acid Degradation: 2, 3
- Cyanoamino acid metabolism: 2, 2
- Benzoate degradation: 2, 1
- Ether lipid metabolism: 2, 1
- Polycyclic aromatic hydrocarbon degradation: 2, 1
- Butanoate metabolism: 2, 18
- Lipid A-core biosynthesis (E. coli K-12): 2, 1
- Fluorobenzoate degradation: 2, 2
- adenosylcobalamin biosynthesis II (aerobic): 2, 2
- D-Alanine metabolism: 2, 1
- aerobic respiration I (cytochrome c): 2, 7
- Sulfur metabolism: 2, 2
- Zeatin biosynthesis: 2, 1
- long-chain fatty acid activation: 2, 17
- Flavone and flavonol biosynthesis: 1, 1
- superpathway of purines degradation in plants: 1, 1
- (aminomethyl)phosphonate degradation: 1, 1
- Phosphonate and phosphinate metabolism: 1, 1
- iron reduction and absorption: 1, 1
- citrate lyase activation: 1, 1
- Butirosin and neomycin biosynthesis: 1, 2
- superpathway of phospholipid biosynthesis I (bacteria): 1, 2
- Clavulanic acid biosynthesis: 1, 1
- Lipoic acid metabolism: 1, 1
- succinoglycan biosynthesis: 1, 3
- Indole alkaloid biosynthesis: 1, 1
- superoxide radicals degradation: 1, 2
- rubber biosynthesis: 1, 1
- erythro-tetrahydrobiopterin biosynthesis I: 1, 1
- formaldehyde oxidation II (glutathione-dependent): 1, 1
- heterolactic fermentation: 1, 1
- superpathway of phospholipid biosynthesis II (plants): 1, 1
- ATP biosynthesis: 1, 5
- Penicillin and cephalosporin biosynthesis: 1, 1
- Caprolactam degradation: 1, 1
- 4-hydroxyphenylacetate degradation: 1, 1
- ophiobolin F biosynthesis: 1, 1
- enterobacterial common antigen biosynthesis: 1, 2
- Selenocompound metabolism: 1, 2
- L-lysine biosynthesis V: 1, 1
- Sesquiterpenoid and triterpenoid biosynthesis: 1, 1
- Atrazine degradation: 1, 2
- arsenic detoxification (mammals): 1, 1
- Aminobenzoate degradation: 1, 11
- superpathway of histidine, purine, and pyrimidine biosynthesis: 1, 1
- sedoheptulose bisphosphate bypass: 1, 2
- pyruvate fermentation to ethanol II: 1, 1
- L-cysteine degradation III: 1, 1
- pentose phosphate pathway (oxidative branch) I: 1, 1
- 2'-deoxymugineic acid phytosiderophore biosynthesis: 1, 3
- L-leucine degradation I: 1, 0
- D-arabinose degradation II: 1, 0
- L-isoleucine degradation I: 1, 0

Biomass reaction GramNegativeBiomass auto biomass: 0.010648 Diisoheptadecanoylphosphatidylglycerol + 0.200831 L-Aspartate + 0.00309647 ACP + 0.00309647 Cu2+ + 0.352233 L-Valine + 0.00309647 Co2+ + 0.0472019 L-Tryptophan + 0.00309647 Ca2+ + 0.120677 L-Tyrosine + 0.010648 Stearoylcardiolipin (B. subtilis) + 0.00309647 Zn2+ + 0.010648 Dianteisoheptadecanoylphosphatidylglycerol + 0.010648 Isoheptadecanoylcardiolipin (B. subtilis) + 0.0183152 dATP + 0.00309647 Fe2+ + 0.179456 L-Serine + 0.00309647 Calomide + 35.5403 H2O + 0.00309647 2-Demethylmenaquinone 8 + 0.00309647 K+ + 0.241799 L-Isoleucine + 0.00309647 GSH + 0.00309647 Riboflavin + 0.0250106 core oligosaccharide lipid A + 0.200831 L-Asparagine + 0.010648 Phosphatidylglycerol dioctadecanoyl + Protein biosynthesis + 0.427934 L-Alanine + 0.0841036 CTP + 0.00309647 Mg + 0.00309647 Siroheme + 0.00309647 CoA + 0.00309647 10-Formyltetrahydrofolate + 0.00309647 Sulfate + 0.00309647 NADP + 0.00309647 Menaquinone 8 + 0.211073 L-Threonine + 0.219088 L-Glutamine + 0.285438 L-Lysine + 0.0137285 dGTP + 0.010648 Diisoheptadecanoylphosphatidylethanolamine + 0.00309647 Cl- + 0.00309647 Pyridoxal phosphate + 0.00309647 S-Adenosyl-L-methionine + 0.154519 L-Phenylalanine + 0.0250106 Bactoprenyl diphosphate + 0.135407 GTP + 0.00309647 Mn2+ + 0.00309647 Tetrahydrofolate + 0.0183152 TTP + 0.219088 L-Glutamate + 0.010648 Dianteisoheptadecanoylphosphatidylethanolamine + 0.0908319 UTP + 0.246697 L-Arginine + 0.50987 Glycine + 0.00309647 Heme + 0.00309647 Spermidine + 0.00309647 Ubiquinone-8 + 0.00309647 5-Methyltetrahydrofolate + 0.0761465 L-Cysteine + 0.0250106 Peptidoglycan polymer (n subunits) + DNA replication + 0.00309647 fe3 + 0.00309647 TPP + 0.0137285 dCTP + RNA transcription + 0.184355 L-Proline + 0.127801 L-Methionine + 0.0792636 L-Histidine + 40.1102 ATP + 0.010648 phosphatidylethanolamine dioctadecanoyl + 0.00309647 FAD + 0.010648 Anteisoheptadecanoylcardiolipin (B. subtilis) + 0.00309647 NAD + 0.375389 L-Leucine + 0.00309647 Putrescine => 0.00309647 apo-ACP + 39.9969 Phosphate + 0.484606 PPi + 0.0250106 Peptidoglycan polymer (n-1 subunits) + 0.00309647 Dimethylbenzimidazole + Biomass + 40 ADP + 40 H+ + 0.00309647 Cobinamide